Carnobacterium_maltaromaticum_S41_bc36__testmultiplegenomes.RAST.fbamodel (TheMEMOLab/SalmonMicrobialGenomeAtlas_SMGA): Nicotinate and nicotinamide metabolism
Organism: Carnobacterium maltaromaticum
12 reactions and 17 genes.
The model file names no subsystems; reactions are grouped by the subsystem or pathway that their identifiers have in BiGG, VMH, KEGG or MetaCyc, so a group may be only a fragment of its pathway.

1. ATP:NAD+ 2'-phosphotransferase, EC 2.7.1.23
   ATP + NAD ⇌ NADP + ADP + H+  (cytosol_0)
   Genes: Carnobacterium_maltaromaticum_S41_bc36__testmultiplegenomes.RAST.CDS.2683

2. Nicotinamide ribonucleotide phosphohydrolase, EC 3.1.3.5
   H2O + Nicotinamide ribonucleotide → Phosphate + N-Ribosylnicotinamide  (cytosol_0)
   Genes: Carnobacterium_maltaromaticum_S41_bc36__testmultiplegenomes.RAST.CDS.210 or Carnobacterium_maltaromaticum_S41_bc36__testmultiplegenomes.RAST.CDS.4049 or Carnobacterium_maltaromaticum_S41_bc36__testmultiplegenomes.RAST.CDS.209 or Carnobacterium_maltaromaticum_S41_bc36__testmultiplegenomes.RAST.CDS.4048

3. N-Ribosylnicotinamide:orthophosphate ribosyltransferase, EC 2.4.2.1
   Phosphate + N-Ribosylnicotinamide ⇌ H+ + Nicotinamide + Ribose 1-phosphate  (cytosol_0)
   Genes: (Carnobacterium_maltaromaticum_S41_bc36__testmultiplegenomes.RAST.CDS.1837 or Carnobacterium_maltaromaticum_S41_bc36__testmultiplegenomes.RAST.CDS.1755 or Carnobacterium_maltaromaticum_S41_bc36__testmultiplegenomes.RAST.CDS.3139) or (Carnobacterium_maltaromaticum_S41_bc36__testmultiplegenomes.RAST.CDS.1755 or Carnobacterium_maltaromaticum_S41_bc36__testmultiplegenomes.RAST.CDS.3139)

4. Nicotinamide amidohydrolase, EC 3.5.1.19, 3.5.1.4
   H2O + Nicotinamide → NH3 + Niacin  (cytosol_0)
   Genes: Carnobacterium_maltaromaticum_S41_bc36__testmultiplegenomes.RAST.CDS.1407 or Carnobacterium_maltaromaticum_S41_bc36__testmultiplegenomes.RAST.CDS.1408

5. nicotinic acid mononucleotide pyrophosphorylase, EC 2.4.2.11, 6.3.4.21
   H2O + ATP + PRPP + Niacin → ADP + Phosphate + PPi + H+ + Nicotinate ribonucleotide  (cytosol_0)
   Genes: Carnobacterium_maltaromaticum_S41_bc36__testmultiplegenomes.RAST.CDS.3058 or Carnobacterium_maltaromaticum_S41_bc36__testmultiplegenomes.RAST.CDS.3057 or Carnobacterium_maltaromaticum_S41_bc36__testmultiplegenomes.RAST.CDS.3056

6. Nicotinate D-ribonucleotide phosphohydrolase, EC 3.1.3.5
   H2O + Nicotinate ribonucleotide → Phosphate + Nicotinate D-ribonucleoside  (cytosol_0)
   Genes: Carnobacterium_maltaromaticum_S41_bc36__testmultiplegenomes.RAST.CDS.209 or Carnobacterium_maltaromaticum_S41_bc36__testmultiplegenomes.RAST.CDS.4048 or Carnobacterium_maltaromaticum_S41_bc36__testmultiplegenomes.RAST.CDS.4049 or Carnobacterium_maltaromaticum_S41_bc36__testmultiplegenomes.RAST.CDS.210

7. Nicotinate D-ribonucleoside:orthophosphate ribosyltransferase, EC 2.4.2.1
   Phosphate + Nicotinate D-ribonucleoside ⇌ H+ + Niacin + Ribose 1-phosphate  (cytosol_0)
   Genes: Carnobacterium_maltaromaticum_S41_bc36__testmultiplegenomes.RAST.CDS.1837 or Carnobacterium_maltaromaticum_S41_bc36__testmultiplegenomes.RAST.CDS.3139 or Carnobacterium_maltaromaticum_S41_bc36__testmultiplegenomes.RAST.CDS.1755

8. Nicotinate D ribonucleotide diphosphate phosphoribosyltransferase, EC 2.4.2.11
   PPi + Nicotinate ribonucleotide ⇌ PRPP + Niacin  (cytosol_0)
   Genes: Carnobacterium_maltaromaticum_S41_bc36__testmultiplegenomes.RAST.CDS.3058 or Carnobacterium_maltaromaticum_S41_bc36__testmultiplegenomes.RAST.CDS.3057 or Carnobacterium_maltaromaticum_S41_bc36__testmultiplegenomes.RAST.CDS.3056

9. Nicotinamide-D-ribonucleotide amidohydrolase, EC 3.5.1.42
   H2O + Nicotinamide ribonucleotide ⇌ NH3 + Nicotinate ribonucleotide  (cytosol_0)
   Genes: Carnobacterium_maltaromaticum_S41_bc36__testmultiplegenomes.RAST.CDS.2407 or Carnobacterium_maltaromaticum_S41_bc36__testmultiplegenomes.RAST.CDS.2408

10. ATP:nicotinamide-nucleotide adenylyltransferase, EC 2.7.7.1, 2.7.7.18
   ATP + Nicotinate ribonucleotide ⇌ PPi + Deamido-NAD  (cytosol_0)
   Genes: Carnobacterium_maltaromaticum_S41_bc36__testmultiplegenomes.RAST.CDS.1356

11. deamido NAD plus ammonia ligase AMP forming, EC 6.3.1.5, 6.3.5.1
   ATP + NH3 + Deamido-NAD → NAD + PPi + AMP + 2 H+  (cytosol_0)
   Genes: Carnobacterium_maltaromaticum_S41_bc36__testmultiplegenomes.RAST.CDS.3055

12. ATP:nicotinamide-nucleotide adenylyltransferase, EC 2.7.7.1, 2.7.7.18
   ATP + Nicotinamide ribonucleotide → NAD + PPi  (cytosol_0)
   Genes: Carnobacterium_maltaromaticum_S41_bc36__testmultiplegenomes.RAST.CDS.1356